One subsystem of Generated by homology with MetaCyc database (JunGeng/Microbiota-D3), a genome-scale metabolic model of Lancefieldella rimae ATCC 49626: 3 reactions and 2 genes.

1. formate--tetrahydrofolate ligase;formate:tetrahydrofolate ligase;formyltetrahydrofolate synthetase;formate:tetrahydropteroylpolyglutamate ligase;formate-tetrahydrofolate ligase, EC 6.3.4.3
   ATP + formate + H4PteGlun <-> ADP + FORMYL-THF-GLU-N + phosphate  (system)
   Genes: ATORI0001_RS00235 [WP_003148165.1]

2. methenyl tetrahydrofolate cyclohydrolase;methenyltetrahydrofolate cyclohydrolase;5,10-methenyltetrahydrofolate 5-hydrolase (decyclizing);5,10-methenyl-tetrahydropteroyl-[gamma-Glu] 5-hydrolase (decyclizing), EC 3.5.4.9
   5-10-METHENYL-THF-GLU-N + H2O <-> FORMYL-THF-GLU-N + H+  (system)
   Genes: ATORI0001_RS00245 [WP_003148526.1]

3. NADP-dependent methylene tetrahydrofolate dehydrogenase;NADP+-dependent methylenetetrahydrofolate dehydrogenase;NADP-dependent methylenetetrahydrofolate dehydrogenase;5,10-methylenetetrahydrofolate:NADP+ oxidoreductase, EC 1.5.1.5
   (-)CH2H4folate + NADP+ <-> 5-10-METHENYL-THF-GLU-N + NADPH  (system)
   Genes: ATORI0001_RS00245 [WP_003148526.1]

Genes: ATORI0001_RS00235, ATORI0001_RS00245

Subsystem: formate assimilation into 5,10-methylenetetrahydrofolate